# Cardiolipin Biosynthesis CL(10:0/i-13:0/i-16:0/21:0) (PW182634)

Organism: Homo sapiens
Category: Metabolic

## Summary
Cardiolipin (CL) is an important component of the inner mitochondrial membrane where it constitutes about 20% of the total lipid composition. It is essential for the optimal function of numerous enzymes that are involved in mitochondrial energy metabolism (Wikipedia). Cardiolipin biosynthesis occurs mainly in the mitochondria, but there also exists an alternative synthesis route for CDP-diacylglycerol that takes place in the endoplasmic reticulum. This second route may supplement this pathway. All membrane-localized enzymes are coloured dark green in the image. First, dihydroxyacetone phosphate (or glycerone phosphate) from glycolysis is used by the cytosolic enzyme glycerol-3-phosphate dehydrogenase [NAD(+)] to synthesize sn-glycerol 3-phosphate. Second, the mitochondrial outer membrane enzyme glycerol-3-phosphate acyltransferase esterifies an acyl-group to the sn-1 position of sn-glycerol 3-phosphate to form 1-acyl-sn-glycerol 3-phosphate (lysophosphatidic acid or LPA). Third, the enzyme 1-acyl-sn-glycerol-3-phosphate acyltransferase converts LPA into phosphatidic acid (PA or 1,2-diacyl-sn-glycerol 3-phosphate) by esterifying an acyl-group to the sn-2 position of the glycerol backbone. PA is then transferred to the inner mitochondrial membrane to continue cardiolipin synthesis. Fourth, magnesium-dependent phosphatidate cytidylyltransferase catalyzes the conversion of PA into CDP-diacylglycerol. Fifth, CDP-diacylglycerol--glycerol-3-phosphate 3-phosphatidyltransferase synthesizes phosphatidylglycerophosphate (PGP). Sixth, phosphatidylglycerophosphatase and protein-tyrosine phosphatase dephosphorylates PGP to form phosphatidylglycerol (PG). Last, cardiolipin synthase catalyzes the synthesis of cardiolipin by transferring a phosphatidyl group from a second CDP-diacylglycerol to PG. It requires a divalent metal cation cofactor.

## References
PMID 16678169, PMID 21173190, PMID 22409430, PMID 18238778